Pathway: Nucleotide excision repair - Thermoanaerobacterium thermosaccharolyticum M0795
KEGG pathway tto03420
Organism: Thermoanaerobacterium thermosaccharolyticum M0795 (Prokaryotes > Bacteria > Clostridia > Thermoanaerobacterium)
The steps and any description are KEGG's general ones. This genome's genes are matched to them by orthology.
Class: Genetic Information Processing > Replication and repair

Nucleotide excision repair (NER) is a mechanism to recognize and repair bulky DNA damage caused by compounds, environmental carcinogens, and exposure to UV-light. In humans hereditary defects in the NER pathway are linked to at least three diseases: xeroderma pigmentosum (XP), Cockayne syndrome (CS), and trichothiodystrophy (TTD). The repair of damaged DNA involves at least 30 polypeptides within two different sub-pathways of NER known as transcription-coupled repair (TCR-NER) and global genome repair (GGR-NER). TCR refers to the expedited repair of lesions located in the actively transcribed strand of genes by RNA polymerase II (RNAP II). In GGR-NER the first step of damage recognition involves XPC-hHR23B complex together with XPE complex (in prokaryotes, uvrAB complex). The following steps of GGR-NER and TCR-NER are similar.

Genes:
  Thethe_00183: transcription-repair coupling factor Mfd [K03723; EC 5.6.2.4]
  Thethe_00624: excinuclease ABC,
  Thethe_00623: Excinuclease ABC subunit
  Thethe_00628: Excinuclease ABC subunit
